Reactions with no subsystem in an organism or community that the file does not name (part 1 of 4)
Subsystem of allComparisonData (diCenzo-GC/Tn-Core), a genome-scale metabolic model of an organism or community that the file does not name. It holds 245 reactions and 227 genes.

1. Pyruvate dehydrogenase complex E3   Dihydrolipoamide dehydrogenase, EC 1.8.1.4
   NAD + Dihydrolipoamide ⇌ NADH + H+ + Lipoamide  (cytosol)
   Genes: smc01035
   Note: PROTEIN_ASSOCIATION:LpdA1;KEGG_RID:R07618;PROTEIN_CLASS:1.8.1.4;SUPPORT_LEVEL:Experimental;REFERENCES:Bielen et al 2014; Soto et al 2001; This study

2. 2-oxoglutarate dehydrogenase E3 component, EC 1.8.1.4
   NAD + Dihydrolipoamide ⇌ NADH + H+ + Lipoamide  (cytosol)
   Genes: smc02487
   Note: PROTEIN_ASSOCIATION:LpdA2;KEGG_RID:R07618;PROTEIN_CLASS:1.8.1.4;SUPPORT_LEVEL:Experimental;REFERENCES:Bielen et al 2014; This study

3. Iconitate hydratase, EC 4.2.1.3
   Citrate ⇌ Isocitrate  (cytosol)
   Genes: smc03846
   Note: PROTEIN_ASSOCIATION:AcnA;KEGG_RID:R01324;PROTEIN_CLASS:4.2.1.3;SUPPORT_LEVEL:Experimental;REFERENCES:Koziol et al 2009; This study

4. Aspartate transaminase, EC 2.6.1.23
   2-Oxoglutarate + L-Aspartate ⇌ L-Glutamate + Oxaloacetate  (cytosol)
   Genes: smc01578
   Note: PROTEIN_ASSOCIATION:AatA;KEGG_RID:R00355;PROTEIN_CLASS:2.6.1.1;SUPPORT_LEVEL:Experimental but incomplete;REFERENCES:This study;This TnSeq data suggested that aatA encodes the primary, if not sole, aspartate aminotransferase involved in aspartate biosynthesis.  However, in a different wild type S. meliloti isolate, there appeared to be additional genes able to at least partially complement for mutations of aatA (Rastogi and Watson 1991, Watson and Rastogi 1993)

5. Hydrogenobyrinic acid a,c-diamide synthase
   H2O + 2 ATP + 2 L-Glutamine + Hydrogenobyrinate ⇌ 2 ADP + PPi + 2 L-Glutamate + Hydrogenobyrinate diamide  (cytosol)
   Genes: smc04282
   Note: PROTEIN_ASSOCIATION:CobB;KEGG_RID:R05224;PROTEIN_CLASS:6.3.5.9;SUPPORT_LEVEL:Experimental;REFERENCES:This study

6. Sulfate adenyltransferase
   H2O + ATP + GTP + Sulfate ⇌ Phosphate + PPi + GDP + APS  (cytosol)
   Genes: smc00091 and smc00090
   Note: PROTEIN_ASSOCIATION:(CysD and CysN);KEGG_RID:R00529;PROTEIN_CLASS:2.7.7.4;SUPPORT_LEVEL:Experimental;REFERENCES:Abola et al 1999; This study;Based on this TnSeq data, a few insertions within the cysN gene can be isolated and this is mainly dependent on the presence of pSymA and pSymB.  Likely, a little bit of activity of the pSymA encoded NodP and NodQ genes (there are two copies of each gene) allow for this.

7. O-Acetyl-L-homoserine succinate-lyase
   H2O + O-Succinyl-L-homoserine → NH3 + Succinate + H+ + 2-Oxobutyrate  (cytosol)
   Genes: smc02595 and smc01976
   Note: PROTEIN_ASSOCIATION:(MetB or Smc01976);KEGG_RID:R00999;PROTEIN_CLASS:2.5.1.48;SUPPORT_LEVEL:Predicted;REFERENCES:

8. (S)-2-aceto-2-hydroxybutanoate synthase, EC 2.2.1.6
   2-Oxobutyrate + 2-Hydroxyethyl-ThPP ⇌ TPP + 2-Aceto-2-hydroxybutanoate  (cytosol)
   Genes: smc01431 and (smc01430 or NonEssential)
   Note: PROTEIN_ASSOCIATION:(IlvI and (IlvH or NonEssential));KEGG_RID:R04673;PROTEIN_CLASS:2.2.1.6;SUPPORT_LEVEL:Experimental;REFERENCES:de las Nieves Peltzer et al 2008; This study;The IlvH protein is not-essential for this reaction (not due to redundancy, but simply because the protein is non-essential), but the reaction is essential for branched chain amino acid biosynthesis.  Therefore the 'or NonEssential' was added to represent this and allow the reaction to proceed when ilvH is deleted in silico.

9. Acetolactate synthase, EC 2.2.1.6
   TPP + ALCTT ⇌ Pyruvate + 2-Hydroxyethyl-ThPP  (cytosol)
   Genes: smc01431 and (smc01430 or NonEssential)
   Note: PROTEIN_ASSOCIATION:(IlvI and (IlvH or NonEssential));KEGG_RID:R03050;PROTEIN_CLASS:2.2.1.6;SUPPORT_LEVEL:Experimental;REFERENCES:de las Nieves Peltzer et al 2008; This study;The IlvH protein is not-essential for this reaction (not due to redundancy, but simply because the protein is non-essential), but the reaction is essential for branched chain amino acid biosynthesis.  Therefore the 'or NonEssential' was added to represent this and allow the reaction to proceed when IlvH is deleted in silico.

10. Biomass reaction
   1e-05 NAD + 1e-05 NADH + 1e-05 NADPH + 1e-05 NADP + 1e-05 CoA + 1e-05 FAD + 1e-05 Pyridoxal phosphate + 1e-05 Mn2+ + 1e-05 Zn2+ + 1e-05 GSH + 1e-05 TPP + 1e-05 Ca2+ + 1e-05 Tetrahydrofolate + 1e-05 BIOT + 1e-05 Oxidized glutathione + 1e-05 5-10-Methylenetetrahydrofolate + 1e-05 Co2+ + 0.02467 Glycogen + 1e-05 Calomide + 1e-05 K+ + 1e-05 Riboflavin + 1e-05 Mg + 1e-05 Folate + 1e-05 PAN + 1e-05 Na+ + 1e-05 FADH2 + 1e-05 Bactoprenyl diphosphate + 1e-05 Fe2+ + 1e-05 fe3 + 1e-05 hemeA + 0.000906123 DNA + 0.000454581 Protein + 0.00229662 RNA + 1.02219 Poly-beta-hydroxybutyrate + 1e-05 Holo-[carboxylase] + 1e-05 Ubiquinone-8 + 0.0177509 Peptidoglycan polymer (n subunits) + 2.72529e-05 Total CL lipids + 0.00622968 n subunits high molecular weight succinoglycan + 0.0249187 n subunits low molecular weight succinoglycan + 0.00718533 Complete LPS + 0.0002 Total MMPE lipids + 3.3778e-05 Total OL lipids + 0.000973693 Total PC lipids + 0.000235245 Total PE lipids + 0.000128985 Total PG lipids + 1e-05 Polyphosphate n+1 + 3.30731e-05 Total SL lipids + 1e-05 Phytoene → Biomass + 1.02219 ((R)-3-Hydroxybutanoyl)(n-2) + 1e-05 Apo-[carboxylase] + 0.02467 glycogen(n-1) + 0.0177509 Peptidoglycan polymer (n-1 subunits) + 0.00622968 n-1 subunits high molecular weight succinoglycan + 0.0249187 n-1 subunits low molecular weight succinoglycan + 1e-05 Polyphosphate n  (cytosol)
   Genes: smc01874 and smc01865 and smc01873 and smc00811 and (smc01872 or NonEssential) and smc01860 and smc04459 and smc00654 and smc02792
   Note: PROTEIN_ASSOCIATION:(FtsZ1 and FtsW and FtsA and FtsJ and (FtsQ or NonEssential) and FtsI and FtsH and CtrA and Maf);KEGG_RID:;PROTEIN_CLASS:;SUPPORT_LEVEL:;REFERENCES:;Genes included in this biomass reaction are related to cell division.

11. Poly-beta-hydroxybutyrate (PHB) synthesis, EC 2.3.1.-
   2 (R)-3-Hydroxybutanoyl-CoA + ((R)-3-Hydroxybutanoyl)(n-2) → 2 CoA + Poly-beta-hydroxybutyrate  (cytosol)
   Genes: smc00296 and (smc02111 or smc00777)
   Note: PROTEIN_ASSOCIATION:(PhbC and (PhaP2 or PhaP1));KEGG_RID:R04254;PROTEIN_CLASS:2.3.1.-;SUPPORT_LEVEL:Experimental;REFERENCES:Willis and Walker 1998; Wang et al 2007b

12. glycogen synthase (ADPGlc), EC 2.4.1.21
   ADPglucose + glycogen(n-1) ⇌ ADP + Glycogen  (cytosol)
   Genes: smc03924 and smc03922
   Note: PROTEIN_ASSOCIATION:(GlgA1 and GlgB1);KEGG_RID:R06049;PROTEIN_CLASS:2.4.1.21;SUPPORT_LEVEL:Experimental;REFERENCES:Wang et al 2007a; diCenzo and Finan 2015

13. Peptidoglycan subunit flippase and addition
   Undecaprenyl-diphospho-N-acetylmuramoyl--N-acetylglucosamine-L-ala-D-glu-meso-2-6-diaminopimeloyl-D-ala-D-ala + Peptidoglycan polymer (n-1 subunits) ⇌ Bactoprenyl diphosphate + Peptidoglycan polymer (n subunits)  (cytosol)
   Genes: smc01334 and smc01123
   Note: PROTEIN_ASSOCIATION:(MrcA1 and MviN);KEGG_RID:;PROTEIN_CLASS:;SUPPORT_LEVEL:Experimental;REFERENCES:Rudnick et al 2001; This study

14. HMW Succinoglycan biosynthesis
   n-1 subunits high molecular weight succinoglycan + EPSI intermediate - 1 galactose 7 glucose 1 acetyl 1 succinyl 1 pyruvate → Bactoprenyl diphosphate + n subunits high molecular weight succinoglycan  (cytosol)
   Genes: smb20961 and smb20944 and (smb20941 or NonEssential)
   Note: PROTEIN_ASSOCIATION:(ExoP and ExoQ and (ExsA or NonEssential));KEGG_RID:;PROTEIN_CLASS:;SUPPORT_LEVEL:Experimental;REFERENCES:Glucksmann et al 1993; Gonzalez et al 1998; Long et al 1988; Becker et al 1993b; Becker et al 1995

15. HMW Succinoglycan cleavage
   n subunits high molecular weight succinoglycan + n-1 subunits low molecular weight succinoglycan → n-1 subunits high molecular weight succinoglycan + n subunits low molecular weight succinoglycan  (cytosol)
   Genes: smb20955 or (smb20932 and smb21466 and smb21465)
   Note: PROTEIN_ASSOCIATION:(ExoK or (ExsH and PrsD and PrsE);KEGG_RID:;PROTEIN_CLASS:;SUPPORT_LEVEL:Experimental;REFERENCES:Glucksmann et al 1993; Reuber and Walker 1993; Becker et al 1993a; York and Walker 1997; York and Walker 1998

16. LMW Succinoglycan biosynthesis
   EPSI intermediate - 1 galactose 7 glucose 1 acetyl 1 succinyl 1 pyruvate + n-1 subunits low molecular weight succinoglycan → Bactoprenyl diphosphate + n subunits low molecular weight succinoglycan  (cytosol)
   Genes: smb20961 and smb20950
   Note: PROTEIN_ASSOCIATION:(ExoP and ExoT);KEGG_RID:;PROTEIN_CLASS:;SUPPORT_LEVEL:Experimental;REFERENCES:Glucksmann et al 1993; Gonzalez et al 1998; Long et al 1988; Becker et al 1993c

17. Polyphosphate kinase
   ATP + Polyphosphate n ⇌ ADP + Polyphosphate n+1  (cytosol)
   Genes: smc00618 or sma0172 or sma0670
   Note: PROTEIN_ASSOCIATION:(Ppk or Sma0172 or Sma0670);KEGG_RID:R02184;PROTEIN_CLASS:2.7.4.1;SUPPORT_LEVEL:Experimental but incomplete;REFERENCES:This study;In this TnSeq study, insertions within ppk were readily obtained in the wild type strain but few insertions were found in a strain lacking pSymA or pSymB.  This is consistent with polyphosphate synthesis being a core aspect of S. meliloti metabolism, and that at least one additional polyphosphate kinase exists on pSymA or pSymB, the most likely being the two listed genes.

18. Acetolactate methylmutase, EC 5.4.99.3
   ALCTT ⇌ 2-Oxo-3-hydroxyisovalerate  (cytosol)
   Genes: smc04346
   Note: PROTEIN_ASSOCIATION:IlvC;KEGG_RID:R05071;PROTEIN_CLASS:5.4.99.3;SUPPORT_LEVEL:Experimental;REFERENCES:de las Nieves Peltzer et al 2008; This study;The evidence from this study includes both Tn-seq and independent mutagenesis and confirmation of auxotrophy.

19. Ribosome biogenesis, tRNA modification, protein translation
   4.2 ATP + 19930 GTP + 319 L-Lysyl-tRNA + 1197 L-Alanyl-tRNA + 1015 L-Leucyl-tRNA + 730 L-Arginyl-tRNA + 289 Gln-tRNA(Gln) + 843 Glycyl-tRNA(Gly) + 213 L-Methionyl-tRNA + 578 L-Seryl-tRNA(Ser) + 755 L-Valyl-tRNA(Val) + 501 L-Prolyl-tRNA(Pro) + 228 L-Tyrosyl-tRNA(Tyr) + 529 L-Aspartyl-tRNA(Asp) + 582 L-Glutamyl-tRNA-Glu + 210 L-Histidyl-tRNA(His) + 513 L-Threonyl-tRNA(Thr) + 93 L-Cysteinyl-tRNA(Cys) + 546 L-Isoleucyl-tRNA(Ile) + 30 N-Formylmethionyl-tRNA + 263 Asn-tRNA(Asn) + 393 L-Phenylalanyl-tRNA(Phe) + 138 L-Tryptophanyl-tRNA(Trp) → 9964 H2O + 4.2 ADP + 19934.2 Phosphate + 19930 GDP + 228 tRNA(Tyr) + 1197 tRNA(Ala) + 730 tRNA(Arg) + 263 tRNA(Asn) + 529 tRNA(Asp) + 93 tRNA(Cys) + 289 tRNA(Gln) + 582 tRNA-Glu + 843 tRNA(Gly) + 210 tRNA(His) + 546 tRNA(Ile) + 1015 tRNA(Leu) + 319 tRNA(Lys) + 243 tRNA(Met) + 393 tRNA(Phe) + 501 tRNA(Pro) + 578 tRNA(Ser) + 513 tRNA(Thr) + 138 tRNA(Trp) + 755 tRNA(Val) + N-formylmethionine containing protein  (cytosol)
   Genes: smc00323 and smc00335 and smc00363 and smc00364 and smc01152 and smc04434 and (smc00565 or NonEssential) and smc00567 and smc00568 and smc01803 and smc01804 and smc01369 and smc01321 and smc01320 and smc01319 and smc01318 and smc01314 and smc01313 and smc01310 and smc01309 and smc01308 and smc01307 and smc01306 and smc01305 and smc01304 and smc01303 and smc01302 and smc01301 and smc01300 and smc01299 and smc01298 and smc01297 and smc01296 and smc01295 and smc01294 and smc01293 and smc01292 and smc01291 and smc01290 and smc01287 and smc01286 and smc01283 and smc02101 and smc00485 and smc03934 and smc02692 and smc00704 and smc03990 and smc04003 and smc03770 and smc03772 and smc03859 and smc03863 and smc03881 and smb20995 and smc01722 and smc02651 and smc02098 and smc02310 and smc02914 and smc00362 and smc02436 and smc02100 and smc01312 and (smc01311 or smc01326) and smc02405 and (smc00579 or NonEssential) and (smc00357 or NonEssential) and (smc00349 or NonEssential) and smc01720 and smc03861 and smc02652 and smc03860 and smc01333 and smc00427 and smc03775
   Note: PROTEIN_ASSOCIATION:(RpsO and RpsA and RpmI and RplT and RpsT and RpmH and (RplI or NonEssential) and RpsR and RpsF and RpsI and RplM and RpmG and RplK and RplA and RplJ and RplL and RpsL and RpsG and RpsJ and RplC and RplD and RplW and RplB and RpsS and RplV and RpsC and RplP and RpmC and RpsQ and RplN and RplX and RplE and RpsN and RpsH and RplF and RplR and RpsE and RpmD and RplO and RpsM and RpsK and RplQ and RpsB and RpsD and RpsU2 and RplY and RpmB and RpmE and RpmJ and RplU and RpmA and RpsP and and RplS and RpmF and EngA and EngB and Era and Rrf and InfA and InfB and InfC and PrfA and 

20. Protein N-formylmethionine cleavage
   N-formylmethionine containing protein → N-Formyl-L-methionine + Protein  (cytosol)
   Genes: smc00298 or smb21002
   Note: PROTEIN_ASSOCIATION:(Map1 or Map2);KEGG_RID:;PROTEIN_CLASS:3.4.11.18;SUPPORT_LEVEL:Experimental but incomplete;REFERENCES:This study;The map1 gene appeared essential in this TnSeq data  only in the absence of pSymA and pSymB.  This is consistent with map1 having the annotated function but with a second copy on pSymA or pSymB, the most likely candidate being map2.  Interestingly, map2 is on pSymB due to a translocation from the chromosome (diCenzo et al 2013)

21. NCAIR synthetase and NCAIR mutase
   ATP + H2CO3 + AIR → ADP + Phosphate + H+ + 5'-Phosphoribosyl-4-carboxy-5-aminoimidazole  (cytosol)
   Genes: smc04001 and smc04002
   Note: PROTEIN_ASSOCIATION:(PurE and PurK);KEGG_RID:R07404 and R07405;PROTEIN_CLASS:6.3.4.18 and 5.4.99.18;SUPPORT_LEVEL:Experimental;REFERENCES:This study

22. guanylate kinase (GMP:dATP)
   dATP + GMP ⇌ GDP + dADP  (cytosol)
   Genes: smc00577
   Note: PROTEIN_ASSOCIATION:Gmk;KEGG_RID:R00332;PROTEIN_CLASS:2.7.4.8;SUPPORT_LEVEL:Experimental;REFERENCES:Liu et al 2015; This study

23. Adenylate kinase: AMP
   ATP + AMP ⇌ 2 ADP  (cytosol)
   Genes: smc01288
   Note: PROTEIN_ASSOCIATION:Adk;KEGG_RID:R00127;PROTEIN_CLASS:2.7.4.3;SUPPORT_LEVEL:Experimental;REFERENCES:This study

24. DNA synthesis and partitioning
   100 H2O + 100 ATP + 18.95 dATP + 31.05 dGTP + 31.05 dCTP + 18.95 TTP → 100 ADP + 100 Phosphate + 100 PPi + 100 H+ + DNA  (cytosol)
   Genes: (smc02789 or NonEssential) and smc01375 and smc02905 and smc01190 and smc00415 and smc00586 and smc02802 and smc00561 and smc01567 and smc02857 and smc01142 and smc01233 and (smc00018 or smc02327 or smc00867) and (smc02850 or NonEssential) and smc01878 and smc01231 and smc02782 and smc01761 and smc01018 and smc01364 and smc00617 and smc01167 and smc02496 and smc02800 and smc02801
   Note: PROTEIN_ASSOCIATION:((DnaQ or NonEssential) and DnaE1 and DnaX and Smc01190 and DnaN and Smc00586 and Smc02802 and DnaB and DnaG and DnaK and GrpE and Ssb and (RnhA or RnhA2 or RnhB) and (PolA or NonEssential) and LigA and GyrA and GyrB and ParC and ParE and TopA and Smc00617 and DnaA and PriA and ParA and ParB);KEGG_RID:;PROTEIN_CLASS:;SUPPORT_LEVEL:Experimental but incomplete;REFERENCES:Margolin et al 1995; Nisa-Martínez et al 2016; Frage et al 2016; Cowie et al 2006; This study;The annotation of many of the proteins are supported by previous work and their mutation appeared lethal in this T

25. RNA transcription
   100 H2O + 121.91 ATP + 28.09 GTP + 28.09 CTP + 21.91 UTP → 100 ADP + 100 Phosphate + 100 PPi + 100 H+ + RNA  (cytosol)
   Genes: smc01285 and smc01317 and smc01316 and smc02408 and smc01563 and (smc01218 or sma0149) and smc02912 and smc01778 and smc01322 and smc02796 and smc02700
   Note: PROTEIN_ASSOCIATION:(RpoA and RpoB and RpoC and RpoZ and RpoD and (GreA or Sma0149) and NusA and NusB and NusG and Rho and Smc02700);KEGG_RID:;PROTEIN_CLASS:;SUPPORT_LEVEL:Experimental but incomplete;REFERENCES:Neilson and Brown 1985; Peck et al 2002; Wells and Long 2003; Rushing and Long 1995; Cowie et al 2006; This study;In this TnSeq data, greA was only essential in the absence of pSymA and pSymB, suggesting both that the product of greA has the annotated function and that there is a second copy on pSymA or pSymB, with the most likey candidate being sma0149.

26. 3-oxooctadecanoyl-ACP synthase, EC 2.3.1.0
   H+ + hexadecanoyl-acp + Malonyl-acyl-carrierprotein- → CO2 + ACP + 3-Oxooctodecanoyl-ACP  (cytosol)
   Genes: smc00574 and smc00327
   Note: PROTEIN_ASSOCIATION:(FabF or FabB);KEGG_RID:R02768;PROTEIN_CLASS:2.3.1.179 and 2.3.1.41;SUPPORT_LEVEL:Experimental but incomplete;REFERENCES:This study;FabF and FabB are annotated as catalyzing the same reaction, but both were essential in this TnSeq data.  Therefore they presumably have distinct, but likely overlapping, substrate specificity.  Therefore, in most cases the reactions are annotated as FabF or FabB since it has not been studies in S. meliloti the substrate specificies of these enzymes.  There are only two reactions where we have put just FabF just FabB, and these are based on the

27. 3-oxo-cis-delta-7-tetradecenoyl-ACP synthase
   H+ + Malonyl-acyl-carrierprotein- + (5Z)-dodec-5-enoyl-ACP ⇌ CO2 + ACP + 3-oxo-cis-delta-7-tetradecenoyl-ACP  (cytosol)
   Genes: smc00574 and smc00327
   Note: PROTEIN_ASSOCIATION:(FabF or FabB);KEGG_RID:R04726;PROTEIN_CLASS:2.3.1.179 and 2.3.1.41;SUPPORT_LEVEL:Experimental but incomplete;REFERENCES:This study;FabF and FabB are annotated as catalyzing the same reaction, but both were essential in this TnSeq data.  Therefore they presumably have distinct, but likely overlapping, substrate specificity.  Therefore, in most cases the reactions are annotated as FabF or FabB since it has not been studies in S. meliloti the substrate specificies of these enzymes.  There are only two reactions where we have put just FabF just FabB, and these are based on the

28. malonyl-ACP:[acyl-carrier-protein] transferase
   Malonyl-CoA + ACP ⇌ CoA + Malonyl-acyl-carrierprotein-  (cytosol)
   Genes: smc00571 and smc04278
   Note: PROTEIN_ASSOCIATION:(FabD and AcpXL);KEGG_RID:R01626;PROTEIN_CLASS:2.3.1.39;SUPPORT_LEVEL:Experimental;REFERENCES:Sharypova et al 2003; This study;In this TnSeq data, fabD did not appear to be absolutely essential, particularly in strains lacking pSymA and pSymB.  There may therefore be another enzyme encoded by the S. meliloti chromosome capable of performing this reaction, but at a slow rate.  A possible candidate is RkpA.

29. Acetoacetyl-ACP synthase VLCFA
   Acetyl-CoA + H+ + Malonyl-acyl-carrierprotein- ⇌ CoA + CO2 + Acetoacetyl-ACP  (cytosol)
   Genes: smc04273 and smc04275
   Note: PROTEIN_ASSOCIATION:(Smc04273 and FabF2);KEGG_RID:R02768;PROTEIN_CLASS:2.3.1.179;SUPPORT_LEVEL:Experimental but incomplete;REFERENCES:Haag et al 2011; This study;Both of these proteins are expected to have the same protein function, yet both appear essential for VLCA biosynthesis.  It is therefore likely that they have different substrate affinities.  However, as this has not been studied, both proteins have been added to all reactions and an 'AND' statement used, even though it is likely that both are not required for each reaction

30. Acetoacetyl-ACP dehydrogenase VLCFA
   NADP + (R)-3-Hydroxybutanoyl-[acyl-carrier protein] ⇌ NADPH + H+ + Acetoacetyl-ACP  (cytosol)
   Genes: smc04270
   Note: PROTEIN_ASSOCIATION:AdhA2;KEGG_RID:R02767;PROTEIN_CLASS:1.1.1.100;SUPPORT_LEVEL:Experimental;REFERENCES:Haag et al 2011; This study

31. 3-oxo-tetradecanoyl-ACP synthase VLCFA
   H+ + Dodecanoyl-ACP + Malonyl-acyl-carrierprotein- ⇌ CO2 + 3-oxotetradecanoyl-acp + ACP  (cytosol)
   Genes: smc04273 and smc04275
   Note: PROTEIN_ASSOCIATION:(Smc04273 and FabF2);KEGG_RID:R02768;PROTEIN_CLASS:2.3.1.179;SUPPORT_LEVEL:Experimental but incomplete;REFERENCES:Haag et al 2011; This study;Both of these proteins are expected to have the same protein function, yet both appear essential for VLCA biosynthesis.  It is therefore likely that they have different substrate affinities.  However, as this has not been studied, both proteins have been added to all reactions and an 'AND' statement used, even though it is likely that both are not required for each reaction

32. 3-oxo-tetradecanoyl-ACP dehydrogenase VLCFA
   NADP + HMA ⇌ NADPH + H+ + 3-oxotetradecanoyl-acp  (cytosol)
   Genes: smc04270
   Note: PROTEIN_ASSOCIATION:AdhA2;KEGG_RID:R02767;PROTEIN_CLASS:1.1.1.100;SUPPORT_LEVEL:Experimental;REFERENCES:Haag et al 2011; This study

33. C16:1-SN-glycerol-3-phosphate acetyltransferase reaction 1
   Phosphate + palmitoleoyl-ACP ⇌ ACP + palmitoleoyl-phosphate  (cytosol)
   Genes: smc01784
   Note: PROTEIN_ASSOCIATION:PlsX;KEGG_RID:R00851;PROTEIN_CLASS:2.3.1.15;SUPPORT_LEVEL:Experimental;REFERENCES:This study

34. C16:0-SN-glycerol-3-phosphate acetyltransferase reaction 1
   Phosphate + hexadecanoyl-acp ⇌ ACP + palmitic-phosphate  (cytosol)
   Genes: smc01784
   Note: PROTEIN_ASSOCIATION:PlsX;KEGG_RID:R00851;PROTEIN_CLASS:2.3.1.15;SUPPORT_LEVEL:Experimental;REFERENCES:This study

35. C18:1-SN-glycerol-3-phosphate acetyltransferase reaction 1
   Phosphate + cis-vaccenoyl-ACP ⇌ ACP + cis-vaccenoyl-phosphate  (cytosol)
   Genes: smc01784
   Note: PROTEIN_ASSOCIATION:PlsX;KEGG_RID:R00851;PROTEIN_CLASS:2.3.1.15;SUPPORT_LEVEL:Experimental;REFERENCES:This study

36. Lyso-ornithine lipid biosynthesis (C16:0)
   Ornithine + hexadecanoyl-acp ⇌ ACP + Lyso-ornithine-1-palmitic  (cytosol)
   Genes: smc01127
   Note: PROTEIN_ASSOCIATION:OlsB;KEGG_RID:;PROTEIN_CLASS:;SUPPORT_LEVEL:Experimental;REFERENCES:Gao et al 2004

37. Ornithine lipid biosynthesis (C16:0/C18:1)
   Lyso-ornithine-1-palmitic + cis-vaccenoyl-ACP ⇌ ACP + Ornithine-1-palmitic-2-cis-vaccenoyl  (cytosol)
   Genes: smc01116
   Note: PROTEIN_ASSOCIATION:OlsA;KEGG_RID:;PROTEIN_CLASS:;SUPPORT_LEVEL:Experimental;REFERENCES:Weissenmayer et al 2002

38. Lyso-ornithine lipid biosynthesis (C18:0)
   Ornithine + Octadecanoyl-ACP ⇌ ACP + Lyso-ornithine-1-steric  (cytosol)
   Genes: smc01127
   Note: PROTEIN_ASSOCIATION:OlsB;KEGG_RID:;PROTEIN_CLASS:;SUPPORT_LEVEL:Experimental;REFERENCES:Gao et al 2004

39. Ornithine lipid biosynthesis (C18:0/C16:1)
   Lyso-ornithine-1-steric + palmitoleoyl-ACP ⇌ ACP + Ornithine-1-steric-2-palmitoleoyl  (cytosol)
   Genes: smc01116
   Note: PROTEIN_ASSOCIATION:OlsA;KEGG_RID:;PROTEIN_CLASS:;SUPPORT_LEVEL:Experimental;REFERENCES:Weissenmayer et al 2002

40. Lyso-ornithine lipid biosynthesis (C18:1)
   Ornithine + cis-vaccenoyl-ACP ⇌ ACP + Lyso-ornithine-1-cis-vaccenoyl  (cytosol)
   Genes: smc01127
   Note: PROTEIN_ASSOCIATION:OlsB;KEGG_RID:;PROTEIN_CLASS:;SUPPORT_LEVEL:Experimental;REFERENCES:Gao et al 2004

41. Ornithine lipid biosynthesis (C18:1/C18:1)
   Lyso-ornithine-1-cis-vaccenoyl + cis-vaccenoyl-ACP ⇌ ACP + Ornithine-1-cis-vaccenoyl-2-cis-vaccenoyl  (cytosol)
   Genes: smc01116
   Note: PROTEIN_ASSOCIATION:OlsA;KEGG_RID:;PROTEIN_CLASS:;SUPPORT_LEVEL:Experimental;REFERENCES:Weissenmayer et al 2002

42. Ornithine lipid biosynthesis (C18:0/C18:1)
   Lyso-ornithine-1-steric + cis-vaccenoyl-ACP ⇌ ACP + Ornithine-1-steric-2-cis-vaccenoyl  (cytosol)
   Genes: smc01116
   Note: PROTEIN_ASSOCIATION:OlsA;KEGG_RID:;PROTEIN_CLASS:;SUPPORT_LEVEL:Experimental;REFERENCES:Weissenmayer et al 2002

43. OL(C18:0/C18:1) cyclopropanation
   S-Adenosyl-L-methionine + Ornithine-1-steric-2-cis-vaccenoyl → S-Adenosyl-homocysteine + H+ + Ornithine-1-steric-2-cis-vaccenoyl(cyclopropanated)  (cytosol)
   Genes: smc02654
   Note: PROTEIN_ASSOCIATION:Cfa2;KEGG_RID:R03411;PROTEIN_CLASS:2.1.1.79;SUPPORT_LEVEL:Experimental;REFERENCES:Basconcillo et al 2009a

44. PE methylation (34:2)
   S-Adenosyl-L-methionine + Phosphatidylethanolamine-1-cis-vaccenoyl-2-palmitoleoyl ⇌ S-Adenosyl-homocysteine + Monomethyl-phosphatidylethanolamine-1-cis-vaccenoyl-2-palmitoleoyl  (cytosol)
   Genes: smc00414
   Note: PROTEIN_ASSOCIATION:PmtA;KEGG_RID:R02056;PROTEIN_CLASS:2.1.1.17;SUPPORT_LEVEL:Experimental;REFERENCES:de Rudder et al 2000; This study

45. MMPE methylation (34:2)
   S-Adenosyl-L-methionine + Monomethyl-phosphatidylethanolamine-1-cis-vaccenoyl-2-palmitoleoyl ⇌ S-Adenosyl-homocysteine + Dimethyl-phosphatidylethanolamine-1-cis-vaccenoyl-2-palmitoleoyl  (cytosol)
   Genes: smc00414
   Note: PROTEIN_ASSOCIATION:PmtA;KEGG_RID:R03424;PROTEIN_CLASS:2.1.1.71;SUPPORT_LEVEL:Experimental;REFERENCES:de Rudder et al 2000; This study

46. DMPE methylation (34:2)
   S-Adenosyl-L-methionine + Dimethyl-phosphatidylethanolamine-1-cis-vaccenoyl-2-palmitoleoyl ⇌ S-Adenosyl-homocysteine + Phosphatidylcholine-1-cis-vaccenoyl-2-palmitoleoyl  (cytosol)
   Genes: smc00414
   Note: PROTEIN_ASSOCIATION:PmtA;KEGG_RID:R01320;PROTEIN_CLASS:2.1.1.71;SUPPORT_LEVEL:Experimental;REFERENCES:de Rudder et al 2000; This study

47. PE methylation (34:1)
   S-Adenosyl-L-methionine + Phosphatidylethanolamine-1-cis-vaccenoyl-2-palmitic ⇌ S-Adenosyl-homocysteine + Monomethyl-phosphatidylethanolamine-1-cis-vaccenoyl-2-palmitic  (cytosol)
   Genes: smc00414
   Note: PROTEIN_ASSOCIATION:PmtA;KEGG_RID:R02056;PROTEIN_CLASS:2.1.1.17;SUPPORT_LEVEL:Experimental;REFERENCES:de Rudder et al 2000; This study

48. MMPE methylation (34:1)
   S-Adenosyl-L-methionine + Monomethyl-phosphatidylethanolamine-1-cis-vaccenoyl-2-palmitic ⇌ S-Adenosyl-homocysteine + Dimethyl-phosphatidylethanolamine-1-cis-vaccenoyl-2-palmitic  (cytosol)
   Genes: smc00414
   Note: PROTEIN_ASSOCIATION:PmtA;KEGG_RID:R03424;PROTEIN_CLASS:2.1.1.71;SUPPORT_LEVEL:Experimental;REFERENCES:de Rudder et al 2000; This study

49. DMPE methylation (34:1)
   S-Adenosyl-L-methionine + Dimethyl-phosphatidylethanolamine-1-cis-vaccenoyl-2-palmitic ⇌ S-Adenosyl-homocysteine + Phosphatidylcholine-1-cis-vaccenoyl-2-palmitic  (cytosol)
   Genes: smc00414
   Note: PROTEIN_ASSOCIATION:PmtA;KEGG_RID:R01320;PROTEIN_CLASS:2.1.1.71;SUPPORT_LEVEL:Experimental;REFERENCES:de Rudder et al 2000; This study

50. PE methylation (36:2)
   S-Adenosyl-L-methionine + Phosphatidylethanolamine-1 2-cis-vaccenoyl ⇌ S-Adenosyl-homocysteine + Monomethyl-phosphatidylethanolamine-1 2-cis-vaccenoyl  (cytosol)
   Genes: smc00414
   Note: PROTEIN_ASSOCIATION:PmtA;KEGG_RID:R02056;PROTEIN_CLASS:2.1.1.17;SUPPORT_LEVEL:Experimental;REFERENCES:de Rudder et al 2000; This study

51. MMPE methylation (36:2)
   S-Adenosyl-L-methionine + Monomethyl-phosphatidylethanolamine-1 2-cis-vaccenoyl ⇌ S-Adenosyl-homocysteine + Dimethyl-phosphatidylethanolamine-1 2-cis-vaccenoyl  (cytosol)
   Genes: smc00414
   Note: PROTEIN_ASSOCIATION:PmtA;KEGG_RID:R03424;PROTEIN_CLASS:2.1.1.71;SUPPORT_LEVEL:Experimental;REFERENCES:de Rudder et al 2000; This study

52. DMPE methylation (36:2)
   S-Adenosyl-L-methionine + Dimethyl-phosphatidylethanolamine-1 2-cis-vaccenoyl ⇌ S-Adenosyl-homocysteine + Phosphatidylcholine-1 2-cis-vaccenoyl  (cytosol)
   Genes: smc00414
   Note: PROTEIN_ASSOCIATION:PmtA;KEGG_RID:R01320;PROTEIN_CLASS:2.1.1.71;SUPPORT_LEVEL:Experimental;REFERENCES:de Rudder et al 2000; This study

53. PC(C36:2) cyclopropanation
   S-Adenosyl-L-methionine + Phosphatidylcholine-1 2-cis-vaccenoyl → S-Adenosyl-homocysteine + H+ + Phosphatidylcholine-1-cis-vaccenoyl(cyclopropanated)-2-cis-vaccenoyl  (cytosol)
   Genes: smc02654
   Note: PROTEIN_ASSOCIATION:Cfa2;KEGG_RID:R03411;PROTEIN_CLASS:2.1.1.79;SUPPORT_LEVEL:Experimental;REFERENCES:Basconcillo et al 2009a

54. PC(C37:2) cyclopropanation
   S-Adenosyl-L-methionine + Phosphatidylcholine-1-cis-vaccenoyl(cyclopropanated)-2-cis-vaccenoyl → S-Adenosyl-homocysteine + H+ + Phosphatidylcholine-1-cis-vaccenoyl(cyclopropanated)-2-cis-vaccenoyl(cyclopropanated)  (cytosol)
   Genes: smc02654
   Note: PROTEIN_ASSOCIATION:Cfa2;KEGG_RID:R03411;PROTEIN_CLASS:2.1.1.79;SUPPORT_LEVEL:Experimental;REFERENCES:Basconcillo et al 2009a

55. Overall PC reaction
   0.9 Phosphatidylcholine-1-cis-vaccenoyl-2-palmitoleoyl + 7 Phosphatidylcholine-1-cis-vaccenoyl-2-palmitic + 1.05 Phosphatidylcholine-1-cis-vaccenoyl-2-palmitoleoyl(cyclopropanated) + 1.05 Phosphatidylcholine-1-cis-vaccenoyl(cyclopropanated)-2-palmitoleoyl + 2.9 Phosphatidylcholine-1-cis-vaccenoyl(cyclopropanated)-2-palmitic + 47.2 Phosphatidylcholine-1 2-cis-vaccenoyl + 35.5 Phosphatidylcholine-1-cis-vaccenoyl(cyclopropanated)-2-cis-vaccenoyl + 4.4 Phosphatidylcholine-1-cis-vaccenoyl(cyclopropanated)-2-cis-vaccenoyl(cyclopropanated) → Total PC lipids  (cytosol)
   Note: PROTEIN_ASSOCIATION:;KEGG_RID:;PROTEIN_CLASS:;SUPPORT_LEVEL:Experimental;REFERENCES:;A reaction to combine the different PCs in the correct ratio (Basconcillo et al 2009b).

56. MMPE(C36:2) cyclopropanation
   S-Adenosyl-L-methionine + Monomethyl-phosphatidylethanolamine-1 2-cis-vaccenoyl → S-Adenosyl-homocysteine + H+ + Monomethyl-phosphatidylethanolamine-1-cis-vaccenoyl(cyclopropanated)-2-cis-vaccenoyl  (cytosol)
   Genes: smc02654
   Note: PROTEIN_ASSOCIATION:Cfa2;KEGG_RID:R03411;PROTEIN_CLASS:2.1.1.79;SUPPORT_LEVEL:Experimental;REFERENCES:Basconcillo et al 2009a

57. MMPE(C37:2) cyclopropanation
   S-Adenosyl-L-methionine + Monomethyl-phosphatidylethanolamine-1-cis-vaccenoyl(cyclopropanated)-2-cis-vaccenoyl → S-Adenosyl-homocysteine + H+ + Monomethyl-phosphatidylethanolamine-1-cis-vaccenoyl(cyclopropanated)-2-cis-vaccenoyl(cyclopropanated)  (cytosol)
   Genes: smc02654
   Note: PROTEIN_ASSOCIATION:Cfa2;KEGG_RID:R03411;PROTEIN_CLASS:2.1.1.79;SUPPORT_LEVEL:Experimental;REFERENCES:Basconcillo et al 2009a

58. Overall MMPE reaction
   0.9 Monomethyl-phosphatidylethanolamine-1-cis-vaccenoyl-2-palmitoleoyl + 7 Monomethyl-phosphatidylethanolamine-1-cis-vaccenoyl-2-palmitic + 1.05 Monomethyl-phosphatidylethanolamine-1-cis-vaccenoyl-2-palmitoleoyl(cyclopropanated) + 1.05 Monomethyl-phosphatidylethanolamine-1-cis-vaccenoyl(cyclopropanated)-2-palmitoleoyl + 2.9 Monomethyl-phosphatidylethanolamine-1-cis-vaccenoyl(cyclopropanated)-2-palmitic + 47.2 Monomethyl-phosphatidylethanolamine-1 2-cis-vaccenoyl + 35.5 Monomethyl-phosphatidylethanolamine-1-cis-vaccenoyl(cyclopropanated)-2-cis-vaccenoyl + 4.4 Monomethyl-phosphatidylethanolamine-1-cis-vaccenoyl(cyclopropanated)-2-cis-vaccenoyl(cyclopropanated) → Total MMPE lipids  (cytosol)
   Note: PROTEIN_ASSOCIATION:;KEGG_RID:;PROTEIN_CLASS:;SUPPORT_LEVEL:Predicted;REFERENCES:;A reaction to combine the different MMPEs in the desired ratio.  As the ratio of MMPEs in S. meliloti has not been studied, the ratio was approximated by using the same as the ratio of PCs as MMPEs are a substrate for the synthesis of PCs (Basconcillo et al 2009b).

59. PC(C34:1) cyclopropanation
   S-Adenosyl-L-methionine + Phosphatidylcholine-1-cis-vaccenoyl-2-palmitic → S-Adenosyl-homocysteine + H+ + Phosphatidylcholine-1-cis-vaccenoyl(cyclopropanated)-2-palmitic  (cytosol)
   Genes: smc02654
   Note: PROTEIN_ASSOCIATION:Cfa2;KEGG_RID:R03411;PROTEIN_CLASS:2.1.1.79;SUPPORT_LEVEL:Experimental;REFERENCES:Basconcillo et al 2009a

60. MMPE(C34:1) cyclopropanation
   S-Adenosyl-L-methionine + Monomethyl-phosphatidylethanolamine-1-cis-vaccenoyl-2-palmitic → S-Adenosyl-homocysteine + H+ + Monomethyl-phosphatidylethanolamine-1-cis-vaccenoyl(cyclopropanated)-2-palmitic  (cytosol)
   Genes: smc02654
   Note: PROTEIN_ASSOCIATION:Cfa2;KEGG_RID:R03411;PROTEIN_CLASS:2.1.1.79;SUPPORT_LEVEL:Experimental;REFERENCES:Basconcillo et al 2009a

61. PC(C34:2) cyclopropanation
   S-Adenosyl-L-methionine + Phosphatidylcholine-1-cis-vaccenoyl-2-palmitoleoyl → S-Adenosyl-homocysteine + H+ + Phosphatidylcholine-1-cis-vaccenoyl-2-palmitoleoyl(cyclopropanated)  (cytosol)
   Genes: smc02654
   Note: PROTEIN_ASSOCIATION:Cfa2;KEGG_RID:R03411;PROTEIN_CLASS:2.1.1.79;SUPPORT_LEVEL:Experimental;REFERENCES:Basconcillo et al 2009a

62. PC(C34:2 2) cyclopropanation
   S-Adenosyl-L-methionine + Phosphatidylcholine-1-cis-vaccenoyl-2-palmitoleoyl → S-Adenosyl-homocysteine + H+ + Phosphatidylcholine-1-cis-vaccenoyl(cyclopropanated)-2-palmitoleoyl  (cytosol)
   Genes: smc02654
   Note: PROTEIN_ASSOCIATION:Cfa2;KEGG_RID:R03411;PROTEIN_CLASS:2.1.1.79;SUPPORT_LEVEL:Experimental;REFERENCES:Basconcillo et al 2009a